A KEGG organism pathway
Organism: Flavobacterium psychrophilum V4-24 (Prokaryotes > Bacteria > Bacteroidota > Flavobacterium)
The steps and any description are KEGG's general ones. This genome's genes are matched to them by orthology.
Only part of this genome's gene assignments is listed here.

## Reaction sequence 1 (genes listed for only part of it)
(1) L-Glutamate => L-Glutamyl-tRNA(Glu). tRNA(Glu) + L-Glutamate + ATP <=> L-Glutamyl-tRNA(Glu) + Diphosphate + AMP (R05578, EC 6.1.1.17). Catalysed by glutamyl-tRNA synthetase: IA04_12300.
(2) L-Glutamyl-tRNA(Glu) => (S)-4-Amino-5-oxopentanoate. L-Glutamyl-tRNA(Glu) + NADPH + H+ <=> (S)-4-Amino-5-oxopentanoate + tRNA(Glu) + NADP+ (R04109, EC 1.2.1.70). Catalysed by glutamyl-tRNA reductase: IA04_00155.
(3) (S)-4-Amino-5-oxopentanoate => 5-Aminolevulinate. 5-Aminolevulinate <=> (S)-4-Amino-5-oxopentanoate (R02272, EC 5.4.3.8). Catalysed by glutamate-1-semialdehyde 2,1-aminomutase: IA04_05655.
(4) 5-Aminolevulinate => Porphobilinogen. 2 5-Aminolevulinate <=> Porphobilinogen + 2 H2O (R00036, EC 4.2.1.24). Catalysed by porphobilinogen synthase: IA04_00110.
(5) Porphobilinogen => Hydroxymethylbilane. 4 Porphobilinogen + H2O <=> Hydroxymethylbilane + 4 Ammonia (R00084, EC 2.5.1.61). Catalysed by hydroxymethylbilane synthase: IA04_00150.
(6) Hydroxymethylbilane => Uroporphyrinogen III. Hydroxymethylbilane <=> Uroporphyrinogen III + H2O (R03165, EC 4.2.1.75). Catalysed by uroporphyrinogen-III synthase: IA04_00145, IA04_00795.
(7) Uroporphyrinogen III => Coproporphyrinogen III. Uroporphyrinogen III <=> Coproporphyrinogen III + 4 CO2 (R03197, EC 4.1.1.37). Catalysed by uroporphyrinogen decarboxylase: hemE (IA04_00140).
(8) Coproporphyrinogen III => Protoporphyrinogen IX. Coproporphyrinogen III + Oxygen <=> Protoporphyrinogen IX + 2 CO2 + 2 H2O (R03220, EC 1.3.3.3). Catalysed by coproporphyrinogen III oxidase: IA04_00120. Alternatively: Coproporphyrinogen III + 2 S-Adenosyl-L-methionine <=> Protoporphyrinogen IX + 2 CO2 + 2 L-Methionine + 2 5'-Deoxyadenosine (R06895, EC 1.3.98.3). Catalysed by oxygen-independent coproporphyrinogen III oxidase: IA04_05445.
(9) Protoporphyrinogen IX => Protoporphyrin. Reaction R03222 or R09489 or R12605.
(10) Protoporphyrin => Heme. Protoporphyrin + Fe2+ <=> Heme + 2 H+ (R00310, EC 4.98.1.1). Catalysed by protoporphyrin/coproporphyrin ferrochelatase: IA04_00165.

## Reaction sequence 2
(1) UMP <=> UDP. ATP + UMP <=> ADP + UDP (R00158, EC 2.7.4.22). Catalysed by uridylate kinase: pyrH (IA04_02085).
(2) UDP <=> UTP. ATP + UDP <=> ADP + UTP (R00156, EC 2.7.4.6). Catalysed by nucleoside-diphosphate kinase: IA04_06665.
(3) UTP => CTP. ATP + UTP + Ammonia <=> ADP + Orthophosphate + CTP (R00571, EC 6.3.4.2). Catalysed by CTP synthase: IA04_09215. Alternatively: ATP + UTP + L-Glutamine + H2O <=> ADP + Orthophosphate + CTP + L-Glutamate (R00573, EC 6.3.4.2). Catalysed by CTP synthase: IA04_09215.
(4) CTP <=> CDP. ATP + CDP <=> ADP + CTP (R00570, EC 2.7.4.6). Catalysed by nucleoside-diphosphate kinase: IA04_06665.

## Reaction sequence 3
(1) L-Valine <=> 3-Methyl-2-oxobutanoic acid. L-Valine + 2-Oxoglutarate <=> 3-Methyl-2-oxobutanoic acid + L-Glutamate (R01214, EC 2.6.1.42). Catalysed by branched-chain amino acid aminotransferase: IA04_02160, IA04_08380, IA04_09795.
(2) 3-Methyl-2-oxobutanoic acid => 2-Dehydropantoate. 5,10-Methylenetetrahydrofolate + 3-Methyl-2-oxobutanoic acid + H2O <=> Tetrahydrofolate + 2-Dehydropantoate (R01226, EC 2.1.2.11). Catalysed by 3-methyl-2-oxobutanoate hydroxymethyltransferase: IA04_04070, IA04_07550.
(3) 2-Dehydropantoate => (R)-Pantoate. (R)-Pantoate + NADP+ <=> 2-Dehydropantoate + NADPH + H+ (R02472, EC 1.1.1.169). Catalysed by 2-dehydropantoate 2-reductase: IA04_07560.
(4) New starting compound: L-Aspartate => beta-Alanine. L-Aspartate <=> beta-Alanine + CO2 (R00489, EC 4.1.1.11). Catalysed by aspartate 1-decarboxylase: IA04_00480.
(5) (R)-Pantoate + beta-Alanine => Pantothenate. ATP + (R)-Pantoate + beta-Alanine <=> AMP + Diphosphate + Pantothenate (R02473, EC 6.3.2.1). Catalysed by pantoate--beta-alanine ligase: IA04_00485.

## Reaction sequence 4
(1) Pantothenate => D-4'-Phosphopantothenate. ATP + Pantothenate <=> ADP + D-4'-Phosphopantothenate (R03018, EC 2.7.1.33). Catalysed by type III pantothenate kinase: IA04_11960.
(2) D-4'-Phosphopantothenate => (R)-4'-Phosphopantothenoyl-L-cysteine. CTP + D-4'-Phosphopantothenate + L-Cysteine <=> CMP + Diphosphate + (R)-4'-Phosphopantothenoyl-L-cysteine (R04231, EC 6.3.2.5). Catalysed by phosphopantothenoylcysteine decarboxylase / phosphopantothenate---cysteine ligase: IA04_08900.
(3) (R)-4'-Phosphopantothenoyl-L-cysteine => Pantetheine 4'-phosphate. (R)-4'-Phosphopantothenoyl-L-cysteine <=> Pantetheine 4'-phosphate + CO2 (R03269, EC 4.1.1.36). Catalysed by phosphopantothenoylcysteine decarboxylase / phosphopantothenate---cysteine ligase: IA04_08900.
(4) Pantetheine 4'-phosphate => Dephospho-CoA. ATP + Pantetheine 4'-phosphate <=> Diphosphate + Dephospho-CoA (R03035, EC 2.7.7.3). Catalysed by pantetheine-phosphate adenylyltransferase: IA04_03175.
(5) Dephospho-CoA => CoA. ATP + Dephospho-CoA <=> ADP + CoA (R00130, EC 2.7.1.24). Catalysed by dephospho-CoA kinase: IA04_08840.

## Reaction sequence 5
(1) Pimeloyl-[acyl-carrier protein] => 8-Amino-7-oxononanoate. Pimeloyl-[acyl-carrier protein] + L-Alanine <=> 8-Amino-7-oxononanoate + Acyl-carrier protein + CO2 (R10124, EC 2.3.1.47). Catalysed by 8-amino-7-oxononanoate synthase: IA04_00535.
(2) New starting compound: Pimeloyl-CoA => 8-Amino-7-oxononanoate. Pimeloyl-CoA + L-Alanine <=> 8-Amino-7-oxononanoate + CoA + CO2 (R03210, EC 2.3.1.47). Catalysed by 8-amino-7-oxononanoate synthase: IA04_00535.
(3) 8-Amino-7-oxononanoate => 7,8-Diaminononanoate. S-Adenosyl-L-methionine + 8-Amino-7-oxononanoate <=> S-Adenosyl-4-methylthio-2-oxobutanoate + 7,8-Diaminononanoate (R03231, EC 2.6.1.62). Catalysed by adenosylmethionine---8-amino-7-oxononanoate aminotransferase: IA04_11420.
(4) 7,8-Diaminononanoate => Dethiobiotin. ATP + 7,8-Diaminononanoate + CO2 <=> ADP + Orthophosphate + Dethiobiotin (R03182, EC 6.3.3.3). Catalysed by dethiobiotin synthetase: IA04_11425.
(5) Dethiobiotin => Biotin. Dethiobiotin + Sulfur donor + 2 S-Adenosyl-L-methionine + 2 e- + 2 H+ <=> Biotin + 2 L-Methionine + 2 5'-Deoxyadenosine (R01078, EC 2.8.1.6). Catalysed by biotin synthase: IA04_01060.

## Reaction sequence 6
(1) IMP => N6-(1,2-Dicarboxyethyl)-AMP. GTP + IMP + L-Aspartate <=> GDP + Orthophosphate + N6-(1,2-Dicarboxyethyl)-AMP (R01135, EC 6.3.4.4). Catalysed by adenylosuccinate synthase: IA04_09230.
(2) N6-(1,2-Dicarboxyethyl)-AMP => AMP. N6-(1,2-Dicarboxyethyl)-AMP <=> Fumarate + AMP (R01083, EC 4.3.2.2). Catalysed by adenylosuccinate lyase: IA04_08695.
(3) AMP => ADP. ATP + AMP <=> 2 ADP (R00127, EC 2.7.4.3). Catalysed by adenylate kinase: IA04_06445.
(4) ADP => ATP. ATP + NDP <=> ADP + Nucleoside triphosphate (R00331, EC 2.7.4.6). Catalysed by nucleoside-diphosphate kinase: IA04_06665.

## Reaction sequence 7
(1) Octanoyl-[acp] => [Lipoyl-carrier protein E2]-N6-octanoyl-L-lysine. Octanoyl-[acp] + Lipoyl-carrier protein E2 <=> [Lipoyl-carrier protein E2]-N6-octanoyl-L-lysine + Acyl-carrier protein (R12427, EC 2.3.1.181). Catalysed by lipoyl(octanoyl) transferase: IA04_05640.
(2) [Lipoyl-carrier protein E2]-N6-octanoyl-L-lysine => Enzyme N6-(dihydrolipoyl)lysine. [Lipoyl-carrier protein E2]-N6-octanoyl-L-lysine + [Fe-S] cluster scaffold protein carrying a [4Fe-4S]2+ cluster + 2 S-Adenosyl-L-methionine + 2 Reduced [2Fe-2S] ferredoxin + 8 H+ <=> Enzyme N6-(dihydrolipoyl)lysine + [Fe-S] cluster scaffold protein + 2 Hydrogen sulfide + 4 Fe2+ + 2 L-Methionine + 2 5'-Deoxyadenosine + 2 Oxidized [2Fe-2S] ferredoxin (R12423, EC 2.8.1.8). Catalysed by lipoyl synthase: IA04_06970.
(3) From the substrate of step 1: Octanoyl-[acp] => [Glycine cleavage system H]-N6-octanoyl-L-lysine. Octanoyl-[acp] + Glycine cleavage system H <=> [Glycine cleavage system H]-N6-octanoyl-L-lysine + Acyl-carrier protein (R12428, EC 2.3.1.181). Catalysed by lipoyl(octanoyl) transferase: IA04_05640.
(4) [Glycine cleavage system H]-N6-octanoyl-L-lysine => Dihydrolipoylprotein. [Glycine cleavage system H]-N6-octanoyl-L-lysine + [Fe-S] cluster scaffold protein carrying a [4Fe-4S]2+ cluster + 2 S-Adenosyl-L-methionine + 2 Reduced [2Fe-2S] ferredoxin + 8 H+ <=> Dihydrolipoylprotein + [Fe-S] cluster scaffold protein + 2 Hydrogen sulfide + 4 Fe2+ + 2 L-Methionine + 2 5'-Deoxyadenosine + 2 Oxidized [2Fe-2S] ferredoxin (R12424, EC 2.8.1.8). Catalysed by lipoyl synthase: IA04_06970.

## Reaction sequence 8 (genes listed for only part of it)
(1) GTP => 2,5-Diamino-6-(5-phospho-D-ribosylamino)pyrimidin-4(3H)-one. GTP + 4 H2O <=> Formate + 2,5-Diamino-6-(5-phospho-D-ribosylamino)pyrimidin-4(3H)-one + 2 Orthophosphate (R00425, EC 3.5.4.25). Catalysed by 3,4-dihydroxy 2-butanone 4-phosphate synthase / GTP cyclohydrolase II: IA04_07600.
(2) 2,5-Diamino-6-(5-phospho-D-ribosylamino)pyrimidin-4(3H)-one => 5-Amino-6-(5'-phosphoribosylamino)uracil. 2,5-Diamino-6-(5-phospho-D-ribosylamino)pyrimidin-4(3H)-one + H2O <=> 5-Amino-6-(5'-phosphoribosylamino)uracil + Ammonia (R03459, EC 3.5.4.26). Catalysed by diaminohydroxyphosphoribosylaminopyrimidine deaminase / 5-amino-6-(5-phosphoribosylamino)uracil reductase: IA04_09895.
(3) 5-Amino-6-(5'-phosphoribosylamino)uracil => 5-Amino-6-(5'-phospho-D-ribitylamino)uracil. 5-Amino-6-(5'-phospho-D-ribitylamino)uracil + NADP+ <=> 5-Amino-6-(5'-phosphoribosylamino)uracil + NADPH + H+ (R03458, EC 1.1.1.193). Catalysed by diaminohydroxyphosphoribosylaminopyrimidine deaminase / 5-amino-6-(5-phosphoribosylamino)uracil reductase: IA04_09895.
(4) 5-Amino-6-(5'-phospho-D-ribitylamino)uracil => 5-Amino-6-(1-D-ribitylamino)uracil. Reaction R07280.
(5) New starting compound: D-Ribulose 5-phosphate => L-3,4-Dihydroxybutan-2-one 4-phosphate. D-Ribulose 5-phosphate <=> L-3,4-Dihydroxybutan-2-one 4-phosphate + Formate (R07281, EC 4.1.99.12). Catalysed by 3,4-dihydroxy 2-butanone 4-phosphate synthase / GTP cyclohydrolase II: IA04_07600.
(6) 5-Amino-6-(1-D-ribitylamino)uracil + L-3,4-Dihydroxybutan-2-one 4-phosphate => 6,7-Dimethyl-8-(D-ribityl)lumazine. 5-Amino-6-(1-D-ribitylamino)uracil + L-3,4-Dihydroxybutan-2-one 4-phosphate <=> 6,7-Dimethyl-8-(D-ribityl)lumazine + 2 H2O + Orthophosphate (R04457, EC 2.5.1.78). Catalysed by 6,7-dimethyl-8-ribityllumazine synthase: IA04_09780.
(7) 6,7-Dimethyl-8-(D-ribityl)lumazine => Riboflavin. 2 6,7-Dimethyl-8-(D-ribityl)lumazine <=> Riboflavin + 5-Amino-6-(1-D-ribitylamino)uracil (R00066, EC 2.5.1.9). Catalysed by riboflavin synthase: IA04_11705.
(8) Riboflavin => FMN. ATP + Riboflavin <=> ADP + FMN (R00549, EC 2.7.1.26). Catalysed by riboflavin kinase / FMN adenylyltransferase: IA04_01055.
(9) FMN => FAD. ATP + FMN <=> Diphosphate + FAD (R00161, EC 2.7.7.2). Catalysed by riboflavin kinase / FMN adenylyltransferase: IA04_01055.

## Reaction sequence 9 (genes listed for only part of it)
(1) Chorismate <=> Isochorismate. Reaction R01717.
(2) Isochorismate => 2-Succinyl-5-enolpyruvyl-6-hydroxy-3-cyclohexene-1-carboxylate. Isochorismate + 2-Oxoglutarate <=> 2-Succinyl-5-enolpyruvyl-6-hydroxy-3-cyclohexene-1-carboxylate + CO2 (R08165, EC 2.2.1.9). Catalysed by 2-succinyl-5-enolpyruvyl-6-hydroxy-3-cyclohexene-1-carboxylate synthase: IA04_08040.
(3) 2-Succinyl-5-enolpyruvyl-6-hydroxy-3-cyclohexene-1-carboxylate => (1R,6R)-6-Hydroxy-2-succinylcyclohexa-2,4-diene-1-carboxylate. Reaction R08166.
(4) (1R,6R)-6-Hydroxy-2-succinylcyclohexa-2,4-diene-1-carboxylate => 2-Succinylbenzoate. 2-Succinylbenzoate + H2O <=> (1R,6R)-6-Hydroxy-2-succinylcyclohexa-2,4-diene-1-carboxylate (R04031, EC 4.2.1.113). Catalysed by o-succinylbenzoate synthase: IA04_02395.
(5) 2-Succinylbenzoate => 2-Succinylbenzoyl-CoA. ATP + 2-Succinylbenzoate + CoA <=> AMP + Diphosphate + 2-Succinylbenzoyl-CoA (R04030, EC 6.2.1.26). Catalysed by o-succinylbenzoate---CoA ligase: IA04_07660.
(6) 2-Succinylbenzoyl-CoA => 1,4-Dihydroxy-2-naphthoyl-CoA. 2-Succinylbenzoyl-CoA <=> 1,4-Dihydroxy-2-naphthoyl-CoA + H2O (R07263, EC 4.1.3.36). Catalysed by naphthoate synthase: IA04_02280.
(7) 1,4-Dihydroxy-2-naphthoyl-CoA => 1,4-Dihydroxy-2-naphthoate. 1,4-Dihydroxy-2-naphthoyl-CoA + H2O <=> 1,4-Dihydroxy-2-naphthoate + CoA (R07262, EC 3.1.2.28). Catalysed by 1,4-dihydroxy-2-naphthoyl-CoA hydrolase: IA04_03205.
(8) 1,4-Dihydroxy-2-naphthoate + all-trans-Polyprenyl diphosphate => Demethylmenaquinol. all-trans-Polyprenyl diphosphate + 1,4-Dihydroxy-2-naphthoate <=> Demethylmenaquinol + Diphosphate + CO2 (R10757, EC 2.5.1.74). Catalysed by 1,4-dihydroxy-2-naphthoate polyprenyltransferase: IA04_02285.
(9) Demethylmenaquinol => Menaquinol. Demethylmenaquinol + S-Adenosyl-L-methionine <=> Menaquinol + S-Adenosyl-L-homocysteine (R09736, EC 2.1.1.163). Catalysed by demethylmenaquinone methyltransferase / 2-methoxy-6-polyprenyl-1,4-benzoquinol methylase: IA04_01520.

## Reaction sequence 10 (genes listed for only part of it)
(1) Cob(II)yrinate a,c diamide => Adenosyl cobyrinate a,c diamide. 2 ATP + 2 Cob(II)yrinate a,c diamide + [Reduced NADPH---hemoprotein reductase] <=> 2 Triphosphate + 2 Adenosyl cobyrinate a,c diamide + [Oxidized NADPH---hemoprotein reductase] (R12184, EC 2.5.1.17). Catalysed by cob(I)alamin adenosyltransferase: IA04_02835.
(2) Adenosyl cobyrinate a,c diamide => Adenosyl cobyrinate hexaamide. Reaction R05225.
(3) Adenosyl cobyrinate hexaamide => Adenosyl cobinamide. Reaction R07302.
(4) Adenosyl cobinamide => Adenosyl cobinamide phosphate. Adenosyl cobinamide + ATP <=> Adenosyl cobinamide phosphate + ADP (R05221, EC 2.7.1.156). Catalysed by adenosylcobinamide kinase / adenosylcobinamide-phosphate guanylyltransferase: IA04_06930. Alternatively: Adenosyl cobinamide + GTP <=> Adenosyl cobinamide phosphate + GDP (R06558, EC 2.7.1.156). Catalysed by adenosylcobinamide kinase / adenosylcobinamide-phosphate guanylyltransferase: IA04_06930.
(5) Adenosyl cobinamide phosphate => Adenosine-GDP-cobinamide. Adenosyl cobinamide phosphate + GTP <=> Adenosine-GDP-cobinamide + Diphosphate (R05222, EC 2.7.7.62). Catalysed by adenosylcobinamide kinase / adenosylcobinamide-phosphate guanylyltransferase: IA04_06930.
(6) New starting compound: Dimethylbenzimidazole => N1-(5-Phospho-alpha-D-ribosyl)-5,6-dimethylbenzimidazole. Nicotinate D-ribonucleotide + Dimethylbenzimidazole <=> Nicotinate + N1-(5-Phospho-alpha-D-ribosyl)-5,6-dimethylbenzimidazole + H+ (R04148, EC 2.4.2.21). Catalysed by nicotinate-nucleotide--dimethylbenzimidazole phosphoribosyltransferase: IA04_06925.
(7) N1-(5-Phospho-alpha-D-ribosyl)-5,6-dimethylbenzimidazole => alpha-Ribazole. N1-(5-Phospho-alpha-D-ribosyl)-5,6-dimethylbenzimidazole + H2O <=> alpha-Ribazole + Orthophosphate (R04594, EC 3.1.3.73). Catalysed by alpha-ribazole phosphatase: IA04_06915.
(8) Adenosine-GDP-cobinamide + alpha-Ribazole => Cobamide coenzyme. Cobamide coenzyme + GMP <=> Adenosine-GDP-cobinamide + alpha-Ribazole (R05223, EC 2.7.8.26). Catalysed by adenosylcobinamide-GDP ribazoletransferase: IA04_06920.

## Reaction sequence 11 (genes listed for only part of it)
(1) GTP => 2,5-Diamino-6-(5-phospho-D-ribosylamino)pyrimidin-4(3H)-one. Reaction R00425 (IA04_07600), as in step 1 of reaction sequence 8.
(2) 2,5-Diamino-6-(5-phospho-D-ribosylamino)pyrimidin-4(3H)-one => Dihydroneopterin phosphate. Reaction R11072.
(3) Dihydroneopterin phosphate => 7,8-Dihydroneopterin. Reaction R04621.
(4) 7,8-Dihydroneopterin => 6-(Hydroxymethyl)-7,8-dihydropterin. 7,8-Dihydroneopterin <=> Glycolaldehyde + 6-(Hydroxymethyl)-7,8-dihydropterin (R03504, EC 4.1.2.25). Catalysed by 7,8-dihydroneopterin aldolase/epimerase/oxygenase: IA04_12270.
(5) 6-(Hydroxymethyl)-7,8-dihydropterin => 6-Hydroxymethyl-7,8-dihydropterin diphosphate. Reaction R03503.
(6) From the product of step 4: 6-(Hydroxymethyl)-7,8-dihydropterin => Dihydropteroate. 6-(Hydroxymethyl)-7,8-dihydropterin + 4-Aminobenzoate <=> Dihydropteroate + H2O (R03066, EC 2.5.1.15). Catalysed by dihydropteroate synthase: IA04_06750.
(7) From the product of step 5: 6-Hydroxymethyl-7,8-dihydropterin diphosphate => Dihydropteroate. 6-Hydroxymethyl-7,8-dihydropterin diphosphate + 4-Aminobenzoate <=> Diphosphate + Dihydropteroate (R03067, EC 2.5.1.15). Catalysed by dihydropteroate synthase: IA04_06750.
(8) Dihydropteroate => Dihydrofolate. ATP + Dihydropteroate + L-Glutamate <=> ADP + Orthophosphate + Dihydrofolate (R02237, EC 6.3.2.12, 6.3.2.17). Catalysed by dihydrofolate synthase / folylpolyglutamate synthase: IA04_02615.
(9) Dihydrofolate <=> Tetrahydrofolate. Tetrahydrofolate + NAD+ <=> Dihydrofolate + NADH + H+ (R00936, EC 1.5.1.3). Catalysed by dihydrofolate reductase: IA04_01525. Alternatively: Tetrahydrofolate + NADP+ <=> Dihydrofolate + NADPH + H+ (R00939, EC 1.5.1.3). Catalysed by dihydrofolate reductase: IA04_01525.

## Reaction sequence 12 (genes listed for only part of it)
(1) L-Tryptophan => L-Formylkynurenine. L-Tryptophan + Oxygen <=> L-Formylkynurenine (R00678, EC 1.13.11.11). Catalysed by tryptophan 2,3-dioxygenase: IA04_01030.
(2) L-Formylkynurenine => L-Kynurenine. Reaction R01959.
(3) L-Kynurenine => 3-Hydroxy-L-kynurenine. L-Kynurenine + Oxygen + NADPH + H+ <=> 3-Hydroxy-L-kynurenine + NADP+ + H2O (R01960, EC 1.14.13.9). Catalysed by kynurenine 3-monooxygenase: IA04_10795.
(4) 3-Hydroxy-L-kynurenine => 3-Hydroxyanthranilate. 3-Hydroxy-L-kynurenine + H2O <=> 3-Hydroxyanthranilate + L-Alanine (R02668, EC 3.7.1.3). Catalysed by kynureninase: IA04_10810.
(5) 3-Hydroxyanthranilate => 2-Amino-3-carboxymuconate semialdehyde. 3-Hydroxyanthranilate + Oxygen <=> 2-Amino-3-carboxymuconate semialdehyde (R02665, EC 1.13.11.6). Catalysed by 3-hydroxyanthranilate 3,4-dioxygenase: IA04_10925.
(6) 2-Amino-3-carboxymuconate semialdehyde => Quinolinate. Quinolinate + H2O <=> 2-Amino-3-carboxymuconate semialdehyde (R04293). Non-enzymatic.
(7) Quinolinate => Nicotinate D-ribonucleotide. Nicotinate D-ribonucleotide + Diphosphate + CO2 <=> Quinolinate + 5-Phospho-alpha-D-ribose 1-diphosphate (R03348, EC 2.4.2.19). Catalysed by nicotinate-nucleotide pyrophosphorylase (carboxylating): IA04_08980.
(8) Nicotinate D-ribonucleotide => Deamino-NAD+. ATP + Nicotinate D-ribonucleotide <=> Diphosphate + Deamino-NAD+ (R03005, EC 2.7.7.18). Catalysed by nicotinate-nucleotide adenylyltransferase: IA04_00650.
(9) Deamino-NAD+ => NAD+. ATP + Deamino-NAD+ + Ammonia <=> AMP + Diphosphate + NAD+ (R00189, EC 6.3.1.5). Catalysed by NAD+ synthase: IA04_10135.

## Reaction sequence 13 (genes listed for only part of it)
(1) Sulfur-carrier protein => Adenylyl-[sulfur-carrier protein]. Reaction R07459.
(2) Adenylyl-[sulfur-carrier protein] => Thiocarboxy-[sulfur-carrier protein]. Reaction R07461.
(3) New starting compound: L-Tyrosine => Iminoglycine. L-Tyrosine + S-Adenosyl-L-methionine + Reduced acceptor <=> Iminoglycine + 4-Cresol + 5'-Deoxyadenosine + L-Methionine + Acceptor (R10246, EC 4.1.99.19). Catalysed by 2-iminoacetate synthase: thiH (IA04_02075).
(4) 1-Deoxy-D-xylulose 5-phosphate + Iminoglycine + Thiocarboxy-[sulfur-carrier protein] => 2-[(2R,5Z)-2-Carboxy-4-methylthiazol-5(2H)-ylidene]ethyl phosphate. 1-Deoxy-D-xylulose 5-phosphate + Iminoglycine + Thiocarboxy-[sulfur-carrier protein] <=> 2-[(2R,5Z)-2-Carboxy-4-methylthiazol-5(2H)-ylidene]ethyl phosphate + Sulfur-carrier protein + 2 H2O (R10247, EC 2.8.1.10). Catalysed by thiazole synthase: IA04_02070.
(5) 2-[(2R,5Z)-2-Carboxy-4-methylthiazol-5(2H)-ylidene]ethyl phosphate => 2-(2-Carboxy-4-methylthiazol-5-yl)ethyl phosphate. Reaction R09977.
(6) New starting compound: Aminoimidazole ribotide => 4-Amino-2-methyl-5-(phosphooxymethyl)pyrimidine. Aminoimidazole ribotide + S-Adenosyl-L-methionine <=> 4-Amino-2-methyl-5-(phosphooxymethyl)pyrimidine + 5'-Deoxyadenosine + L-Methionine + Formate + CO (R03472, EC 4.1.99.17). Catalysed by phosphomethylpyrimidine synthase: IA04_02050.
(7) 4-Amino-2-methyl-5-(phosphooxymethyl)pyrimidine => 4-Amino-5-hydroxymethyl-2-methylpyrimidine diphosphate. ATP + 4-Amino-2-methyl-5-(phosphooxymethyl)pyrimidine <=> ADP + 4-Amino-5-hydroxymethyl-2-methylpyrimidine diphosphate (R04509, EC 2.7.4.7). Catalysed by hydroxymethylpyrimidine/phosphomethylpyrimidine kinase: IA04_02060.
(8) 4-Amino-5-hydroxymethyl-2-methylpyrimidine diphosphate + 2-(2-Carboxy-4-methylthiazol-5-yl)ethyl phosphate => Thiamin monophosphate. 4-Amino-5-hydroxymethyl-2-methylpyrimidine diphosphate + 2-(2-Carboxy-4-methylthiazol-5-yl)ethyl phosphate <=> Thiamin monophosphate + Diphosphate + CO2 (R10712, EC 2.5.1.3). Catalysed by thiamine-phosphate pyrophosphorylase: IA04_02055, IA04_02065.
(9) Thiamin monophosphate => Thiamin diphosphate. ATP + Thiamin monophosphate <=> ADP + Thiamin diphosphate (R00617, EC 2.7.4.16). Catalysed by thiamine-monophosphate kinase: IA04_11410.

## Reaction sequence 14
(1) L-Glutamine => Carbamoyl phosphate. 2 ATP + L-Glutamine + HCO3- + H2O <=> 2 ADP + Orthophosphate + L-Glutamate + Carbamoyl phosphate (R00575, EC 6.3.5.5). Catalysed by carbamoyl-phosphate synthase large subunit: IA04_09705; carbamoyl-phosphate synthase small subunit: IA04_06200.
(2) Carbamoyl phosphate => N-Carbamoyl-L-aspartate. Carbamoyl phosphate + L-Aspartate <=> Orthophosphate + N-Carbamoyl-L-aspartate (R01397, EC 2.1.3.2). Catalysed by aspartate carbamoyltransferase catalytic subunit: IA04_08650.
(3) N-Carbamoyl-L-aspartate => (S)-Dihydroorotate. (S)-Dihydroorotate + H2O <=> N-Carbamoyl-L-aspartate (R01993, EC 3.5.2.3). Catalysed by dihydroorotase: IA04_00755, IA04_05095.
(4) (S)-Dihydroorotate => Orotate. (S)-Dihydroorotate + Quinone <=> Orotate + Hydroquinone (R01868, EC 1.3.5.2). Catalysed by dihydroorotate dehydrogenase: IA04_08795.
(5) Orotate + 5-Phospho-alpha-D-ribose 1-diphosphate => Orotidine 5'-phosphate. Orotidine 5'-phosphate + Diphosphate <=> Orotate + 5-Phospho-alpha-D-ribose 1-diphosphate (R01870, EC 2.4.2.10). Catalysed by orotate phosphoribosyltransferase: IA04_03225.
(6) Orotidine 5'-phosphate => UMP. Orotidine 5'-phosphate <=> UMP + CO2 (R00965, EC 4.1.1.23). Catalysed by orotidine-5'-phosphate decarboxylase: IA04_02595.

## Reaction sequence 15 (genes listed for only part of it)
(1) Malonyl-[acyl-carrier protein] => Malonyl-[acp] methyl ester. Reaction R09543.
(2) Malonyl-[acp] methyl ester => 3-Ketoglutaryl-[acp] methyl ester. Malonyl-[acp] methyl ester + Malonyl-[acyl-carrier protein] <=> 3-Ketoglutaryl-[acp] methyl ester + CO2 + Acyl-carrier protein (R10115, EC 2.3.1.179, 2.3.1.41). Catalysed by 3-oxoacyl-[acyl-carrier-protein] synthase I: IA04_11100, IA04_11175; 3-oxoacyl-[acyl-carrier-protein] synthase II: IA04_00895, IA04_11080.
(3) 3-Ketoglutaryl-[acp] methyl ester => 3-Hydroxyglutaryl-[acp] methyl ester. 3-Ketoglutaryl-[acp] methyl ester + NADPH + H+ <=> 3-Hydroxyglutaryl-[acp] methyl ester + NADP+ (R10116, EC 1.1.1.100). Catalysed by 3-oxoacyl-[acyl-carrier protein] reductase: IA04_04445, IA04_11180.
(4) 3-Hydroxyglutaryl-[acp] methyl ester => Enoylglutaryl-[acp] methyl ester. 3-Hydroxyglutaryl-[acp] methyl ester <=> Enoylglutaryl-[acp] methyl ester + H2O (R10117, EC 4.2.1.59). Catalysed by 3-hydroxyacyl-[acyl-carrier-protein] dehydratase: IA04_11050.
(5) Enoylglutaryl-[acp] methyl ester => Glutaryl-[acp] methyl ester. Reaction R10118.
(6) Glutaryl-[acp] methyl ester => 3-Ketopimeloyl-[acp] methyl ester. Glutaryl-[acp] methyl ester + Malonyl-[acyl-carrier protein] <=> 3-Ketopimeloyl-[acp] methyl ester + CO2 + Acyl-carrier protein (R10119, EC 2.3.1.179, 2.3.1.41). Catalysed by 3-oxoacyl-[acyl-carrier-protein] synthase I: IA04_11100, IA04_11175; 3-oxoacyl-[acyl-carrier-protein] synthase II: IA04_00895, IA04_11080.
(7) 3-Ketopimeloyl-[acp] methyl ester => 3-Hydroxypimeloyl-[acp] methyl ester. 3-Ketopimeloyl-[acp] methyl ester + NADPH + H+ <=> 3-Hydroxypimeloyl-[acp] methyl ester + NADP+ (R10120, EC 1.1.1.100). Catalysed by 3-oxoacyl-[acyl-carrier protein] reductase: IA04_04445, IA04_11180.
(8) 3-Hydroxypimeloyl-[acp] methyl ester => Enoylpimeloyl-[acp] methyl ester. 3-Hydroxypimeloyl-[acp] methyl ester <=> Enoylpimeloyl-[acp] methyl ester + H2O (R10121, EC 4.2.1.59). Catalysed by 3-hydroxyacyl-[acyl-carrier-protein] dehydratase: IA04_11050.
(9) Enoylpimeloyl-[acp] methyl ester => Pimeloyl-[acyl-carrier protein] methyl ester. Reaction R10122.
(10) Pimeloyl-[acyl-carrier protein] methyl ester => Pimeloyl-[acyl-carrier protein]. Reaction R09725.

## Reaction sequence 16 (genes listed for only part of it)
(1) Tetrahydrofolate => 5,10-Methylenetetrahydrofolate. 5,10-Methylenetetrahydrofolate + Glycine + H2O <=> Tetrahydrofolate + L-Serine (R00945, EC 2.1.2.1). Catalysed by glycine hydroxymethyltransferase: glyA (IA04_03315).
(2) 5,10-Methylenetetrahydrofolate <=> 5,10-Methenyltetrahydrofolate. 5,10-Methylenetetrahydrofolate + NADP+ <=> 5,10-Methenyltetrahydrofolate + NADPH (R01220, EC 1.5.1.5). Catalysed by methylenetetrahydrofolate dehydrogenase (NADP+) / methenyltetrahydrofolate cyclohydrolase: IA04_07000.
(3) 5,10-Methenyltetrahydrofolate <=> 10-Formyltetrahydrofolate. 5,10-Methenyltetrahydrofolate + H2O <=> 10-Formyltetrahydrofolate + H+ (R01655, EC 3.5.4.9). Catalysed by methylenetetrahydrofolate dehydrogenase (NADP+) / methenyltetrahydrofolate cyclohydrolase: IA04_07000.
(4) 10-Formyltetrahydrofolate => Tetrahydrofolate. Reaction R00943.

## Further reactions
- 2-Methoxy-6-all-trans-polyprenyl-1,4-benzoquinol => 5-Methoxy-2-methyl-3-(all-trans-polyprenyl)benzene-1,4-diol. S-Adenosyl-L-methionine + 2-Methoxy-6-all-trans-polyprenyl-1,4-benzoquinol <=> S-Adenosyl-L-homocysteine + 5-Methoxy-2-methyl-3-(all-trans-polyprenyl)benzene-1,4-diol (R09737, EC 2.1.1.201). Catalysed by demethylmenaquinone methyltransferase / 2-methoxy-6-polyprenyl-1,4-benzoquinol methylase: IA04_01520.
- Coproporphyrin III => Fe-coproporphyrin III. Fe-coproporphyrin III + 2 H+ <=> Coproporphyrin III + Fe2+ (R11329, EC 4.99.1.9). Catalysed by protoporphyrin/coproporphyrin ferrochelatase: IA04_00165.
- Glycine => Iminoglycine. Glycine + Oxygen <=> Iminoglycine + Hydrogen peroxide (R07463, EC 1.4.3.19). Catalysed by glycine oxidase: IA04_09605.
- D-Fructose 6-phosphate => D-Mannose 6-phosphate. D-Mannose 6-phosphate <=> D-Fructose 6-phosphate (R00772, EC 5.3.1.8). Catalysed by mannose-6-phosphate isomerase: IA04_08620.
- UDP-glucose => UDP-glucuronate. UDP-glucose + H2O + 2 NAD+ <=> UDP-glucuronate + 2 NADH + 2 H+ (R00286, EC 1.1.1.22). Catalysed by UDPglucose 6-dehydrogenase: IA04_06120.
- 2-Oxo-3-hydroxy-4-phosphobutanoate <=> O-Phospho-4-hydroxy-L-threonine. O-Phospho-4-hydroxy-L-threonine + 2-Oxoglutarate <=> 2-Oxo-3-hydroxy-4-phosphobutanoate + L-Glutamate (R05085, EC 2.6.1.52). Catalysed by phosphoserine aminotransferase: IA04_03100.
- 3-Amino-2-oxopropyl phosphate => Pyridoxine phosphate. 3-Amino-2-oxopropyl phosphate + 1-Deoxy-D-xylulose 5-phosphate <=> Pyridoxine phosphate + Orthophosphate + 2 H2O (R05838, EC 2.6.99.2). Catalysed by pyridoxine 5-phosphate synthase: IA04_10240.
- Pyridoxine phosphate => Pyridoxal phosphate. Pyridoxine phosphate + Oxygen <=> Hydrogen peroxide + Pyridoxal phosphate (R00278, EC 1.4.3.5). Catalysed by pyridoxamine 5'-phosphate oxidase: IA04_08190.
- Thiamine => Thiamin diphosphate. ATP + Thiamine <=> AMP + Thiamin diphosphate (R00619, EC 2.7.6.2). Catalysed by thiamine pyrophosphokinase: IA04_08510.
- 3-Aminopropanal => beta-Alanine. 3-Aminopropanal + NAD+ + H2O <=> beta-Alanine + NADH + H+ (R00904, EC 1.2.1.3). Catalysed by aldehyde dehydrogenase (NAD+): IA04_04085.
- 8-Amino-7-(carboxyamino)nonanoate => Dethiobiotin. 8-Amino-7-(carboxyamino)nonanoate + ATP <=> Dethiobiotin + ADP + Orthophosphate (R12934, EC 6.3.3.3). Catalysed by dethiobiotin synthetase: IA04_11425.
- Chorismate => 4-Amino-4-deoxychorismate. Chorismate + L-Glutamine <=> 4-Amino-4-deoxychorismate + L-Glutamate (R01716, EC 2.6.1.85). Catalysed by para-aminobenzoate synthetase component I: IA04_07780.
- Heme => Heme O. Heme + H2O + trans,trans-Farnesyl diphosphate <=> Heme O + Diphosphate (R07411, EC 2.5.1.141). Catalysed by heme o synthase: IA04_10320.
- Heme O => Heme A. Heme O + H2O + 2 Acceptor <=> Heme A + 2 Reduced acceptor (R07412, EC 1.17.99.9). Catalysed by heme a synthase: IA04_07885.
- GTP => 7,8-Dihydroneopterin 3'-triphosphate. GTP + H2O <=> 7,8-Dihydroneopterin 3'-triphosphate + Formate (R00424, EC 3.5.4.16). Catalysed by GTP cyclohydrolase IA: IA04_02905, IA04_03070.
- 7,8-Dihydroneopterin 3'-triphosphate => 6-Pyruvoyltetrahydropterin. 7,8-Dihydroneopterin 3'-triphosphate <=> 6-Pyruvoyltetrahydropterin + Triphosphate (R04286, EC 4.2.3.12). Catalysed by 6-pyruvoyltetrahydropterin/6-carboxytetrahydropterin synthase: IA04_08630, IA04_10995.
- 4-Methyl-5-(2-phosphooxyethyl)thiazole + 4-Amino-5-hydroxymethyl-2-methylpyrimidine diphosphate => Thiamin monophosphate. 4-Amino-5-hydroxymethyl-2-methylpyrimidine diphosphate + 4-Methyl-5-(2-phosphooxyethyl)thiazole <=> Diphosphate + Thiamin monophosphate (R03223, EC 2.5.1.3). Catalysed by thiamine-phosphate pyrophosphorylase: IA04_02055, IA04_02065.
- NAD+ => NADP+. ATP + NAD+ <=> ADP + NADP+ (R00104, EC 2.7.1.23). Catalysed by NAD+ kinase: ppnK (IA04_10250).
- Dihydrofolate <=> Folate. Dihydrofolate + NAD+ <=> Folate + NADH + H+ (R02235, EC 1.5.1.3). Catalysed by dihydrofolate reductase: IA04_01525.
- Folate => Tetrahydrofolate. Tetrahydrofolate + 2 NAD+ <=> Folate + 2 NADH + 2 H+ (R00937, EC 1.5.1.3). Catalysed by dihydrofolate reductase: IA04_01525.
- Tetrahydrofolate <=> THF-L-glutamate. ATP + Tetrahydrofolate + L-Glutamate <=> ADP + Orthophosphate + THF-L-glutamate (R00942, EC 6.3.2.17). Catalysed by dihydrofolate synthase / folylpolyglutamate synthase: IA04_02615.
- Folate => Tetrahydrofolate. Tetrahydrofolate + 2 NADP+ <=> Folate + 2 NADPH + 2 H+ (R00940, EC 1.5.1.3). Catalysed by dihydrofolate reductase: IA04_01525.
- Dihydrofolate <=> Folate. Dihydrofolate + NADP+ <=> Folate + NADPH + H+ (R02236, EC 1.5.1.3). Catalysed by dihydrofolate reductase: IA04_01525.
- 4-Amino-5-hydroxymethyl-2-methylpyrimidine => 4-Amino-2-methyl-5-(phosphooxymethyl)pyrimidine. ATP + 4-Amino-5-hydroxymethyl-2-methylpyrimidine <=> ADP + 4-Amino-2-methyl-5-(phosphooxymethyl)pyrimidine (R03471, EC 2.7.1.49). Catalysed by hydroxymethylpyrimidine/phosphomethylpyrimidine kinase: IA04_02060.
- Enzyme N6-(dihydrolipoyl)lysine <=> Enzyme N6-(lipoyl)lysine. Enzyme N6-(dihydrolipoyl)lysine + NAD+ <=> Enzyme N6-(lipoyl)lysine + NADH + H+ (R07618, EC 1.8.1.4). Catalysed by dihydrolipoyl dehydrogenase: IA04_03450, IA04_08350.
- L-Methionine => S-Adenosyl-L-methionine. Orthophosphate + Diphosphate + S-Adenosyl-L-methionine <=> ATP + L-Methionine + H2O (R00177, EC 2.5.1.6). Catalysed by S-adenosylmethionine synthetase: IA04_01195.
- Cob(I)alamin => Cobamide coenzyme. ATP + Cob(I)alamin <=> Triphosphate + Cobamide coenzyme (R01492, EC 2.5.1.17). Catalysed by cob(I)alamin adenosyltransferase: IA04_02835.
- 3-(4-Hydroxyphenyl)pyruvate => Homogentisate. 3-(4-Hydroxyphenyl)pyruvate + Oxygen <=> Homogentisate + CO2 (R02521, EC 1.13.11.27). Catalysed by 4-hydroxyphenylpyruvate dioxygenase: IA04_01020.
- L-Cysteine => [Enzyme]-S-sulfanylcysteine. [Enzyme]-cysteine + L-Cysteine <=> [Enzyme]-S-sulfanylcysteine + L-Alanine (R07460, EC 2.8.1.7). Catalysed by cysteine desulfurase: IA04_03460.
- 7,8-Dihydrobiopterin => Tetrahydrobiopterin. Tetrahydrobiopterin + NADP+ <=> 7,8-Dihydrobiopterin + NADPH + H+ (R11765, EC 1.5.1.3). Catalysed by dihydrofolate reductase: IA04_01525.
- THF-polyglutamate <=> THF-polyglutamate. ATP + THF-polyglutamate(n) + L-Glutamate <=> ADP + Orthophosphate + THF-polyglutamate(n+1) (R04241, EC 6.3.2.17). Catalysed by dihydrofolate synthase / folylpolyglutamate synthase: IA04_02615.

The pathway described above: Biosynthesis of cofactors - Flavobacterium psychrophilum V4-24
KEGG pathway fpw01240
Class: Pathway map

## Modules complete in this genome
- Adenine ribonucleotide biosynthesis, IMP => ADP,ATP (M00049)
- Pyrimidine ribonucleotide biosynthesis, UMP => UDP/UTP,CDP/CTP (M00052)
- Pantothenate biosynthesis, valine/L-aspartate => pantothenate (M00119)
- Coenzyme A biosynthesis, pantothenate => CoA (M00120)
- Heme biosynthesis, plants and bacteria, glutamate => heme (M00121)
- Biotin biosynthesis, pimeloyl-ACP/CoA => biotin (M00123)
- Lipoic acid biosynthesis, plants and bacteria, octanoyl-ACP => dihydrolipoyl-E2/H (M00881)
